One subsystem of blankName (saracardoso/Metabolic_Models), a genome-scale metabolic model of Homo sapiens: 39 reactions and 38 genes.

- H+ + linoleoyl-CoA + NADPH + O2 => gamma-linolenoyl-CoA + 2 H2O + NADP+ in the cytosol. MAR02368 (EC 1.14.19.3), encoded by FADS2 or FADS1 or FADS3.
- gamma-linolenoyl-CoA + H+ + malonyl-CoA => 3-oxo-dihomo-gamma-linolenoyl-CoA + CO2 + CoA in the cytosol. MAR02371 (EC 2.3.1.199), encoded by ELOVL5 or ELOVL1 or ELOVL4 or ELOVL3 or ELOVL7 or ELOVL6 or ELOVL2. PMID 10970790, 10970790.
- 3-oxo-dihomo-gamma-linolenoyl-CoA + H+ + NADPH => 3(S)-hydroxy-dihomo-gamma-linolenoyl-CoA + NADP+ in the cytosol. MAR02374, no gene assigned.
- 3(S)-hydroxy-dihomo-gamma-linolenoyl-CoA => H2O + trans-2-cis,cis,cis-8,11,14-eicosatetraenoyl-CoA in the cytosol. MAR02376, no gene assigned.
- H+ + NADPH + trans-2-cis,cis,cis-8,11,14-eicosatetraenoyl-CoA => dihomo-gamma-linolenoyl-CoA + NADP+ in the cytosol. MAR02378 (EC 1.3.1.93), encoded by TECR or TECRL. PMID 10970790, 10970790.
- dihomo-gamma-linolenoyl-CoA + H+ + NADPH + O2 => arachidonyl-CoA + 2 H2O + NADP+ in the cytosol. MAR02380 (EC 1.14.19.-), encoded by FADS2 or FADS1 or FADS3. Closed in the default model.
- arachidonyl-CoA + H+ + malonyl-CoA => 3-oxo-docosa-7,10,13,16-all-cis-tetraenoyl-CoA + CO2 + CoA in the cytosol. MAR02383 (EC 2.3.1.199), encoded by ELOVL5 or ELOVL1 or ELOVL4 or ELOVL3 or ELOVL7 or ELOVL6 or ELOVL2. PMID 10970790, 10970790.
- 3-oxo-docosa-7,10,13,16-all-cis-tetraenoyl-CoA + H+ + NADPH => 3(S)-hydroxy-docosa-7,10,13,16-all-cis-tetraenoyl-CoA + NADP+ in the cytosol. MAR02387 (EC 1.1.1.330), encoded by HSD17B12. PMID 10970790, 10970790.
- 3(S)-hydroxy-docosa-7,10,13,16-all-cis-tetraenoyl-CoA => (2E,7Z,10Z,13Z,16Z)-docosapentaenoyl-CoA + H2O in the cytosol. MAR02389 (EC 4.2.1.134), encoded by HACD3 or HIGD2A or HACD1 or HACD4 or HACD2. PMID 10970790, 10970790.
- (2E,7Z,10Z,13Z,16Z)-docosapentaenoyl-CoA + H+ + NADPH => (7Z,10Z,13Z,16Z)-docosatetraenoyl-CoA + NADP+ in the cytosol. MAR02391, no gene assigned.
- (7Z,10Z,13Z,16Z)-docosatetraenoyl-CoA + H+ + NADPH + O2 => (4Z,7Z,10Z,13Z,16Z)-docosapentaenoyl-CoA + 2 H2O + NADP+ in the cytosol. MAR02393, no gene assigned. Closed in the default model.
- (7Z,10Z,13Z,16Z)-docosatetraenoyl-CoA + H+ + malonyl-CoA => 3-oxo-tetracosa-9,12,15,18-all-cis-tetraenoyl-CoA + CO2 + CoA in the cytosol. MAR02395 (EC 2.3.1.199), encoded by ELOVL5 or ELOVL1 or ELOVL4 or ELOVL3 or ELOVL7 or ELOVL6 or ELOVL2.
- 3-oxo-tetracosa-9,12,15,18-all-cis-tetraenoyl-CoA + H+ + NADPH => 3(S)-hydroxy-tetracosa-12,15,18,21-all-cis-tetraenoyl-CoA + NADP+ in the cytosol. MAR02397 (EC 1.1.1.330), encoded by HSD17B12. PMID 10970790, 10970790.
- 3(S)-hydroxy-tetracosa-12,15,18,21-all-cis-tetraenoyl-CoA => 2-trans-9,12,15,18-all-cis-tetracosapentaenoyl-CoA + H2O in the cytosol. MAR02399 (EC 4.2.1.134), encoded by HACD3 or HIGD2A or HACD1 or HACD4 or HACD2. PMID 10970790, 10970790.
- 2-trans-9,12,15,18-all-cis-tetracosapentaenoyl-CoA + H+ + NADPH => (9Z,12Z,15Z,18Z)-tetracosatetraenoyl-CoA + NADP+ in the cytosol. MAR02401 (EC 1.3.1.93), encoded by TECR or TECRL. PMID 10970790, 10970790.
- (9Z,12Z,15Z,18Z)-tetracosatetraenoyl-CoA + H+ + NADPH + O2 => (6Z,9Z,12Z,15Z,18Z)-tetracosapentaenoyl-CoA + 2 H2O + NADP+ in the cytosol. MAR02403, no gene assigned. Closed in the default model.
- dihomo-gamma-linolenoyl-CoA + H+ + malonyl-CoA => 3-oxo-docosa-cis,cis,cis-10,13,16-trienoyl-CoA + CO2 + CoA in the cytosol. MAR02415 (EC 2.3.1.199), encoded by ELOVL5 or ELOVL1 or ELOVL4 or ELOVL3 or ELOVL7 or ELOVL6 or ELOVL2. PMID 10970790, 10970790.
- 3-oxo-docosa-cis,cis,cis-10,13,16-trienoyl-CoA + H+ + NADPH => 3(S)-hydroxy-10,13,16-all-cis-docosatrienoyl-CoA + NADP+ in the cytosol. MAR02417 (EC 1.1.1.330), encoded by HSD17B12. PMID 10970790, 10970790.
- 3(S)-hydroxy-10,13,16-all-cis-docosatrienoyl-CoA => H2O + trans,cis,cis,cis-2,10,13,16-docosatetraenoyl-CoA in the cytosol. MAR02419 (EC 4.2.1.134), encoded by HACD3 or HIGD2A or HACD1 or HACD4 or HACD2. PMID 10970790, 10970790.
- H+ + NADPH + trans,cis,cis,cis-2,10,13,16-docosatetraenoyl-CoA => 10,13,16-docosatrienoyl-CoA + NADP+ in the cytosol. MAR02421 (EC 1.3.1.93), encoded by TECR or TECRL. PMID 10970790, 10970790.
- (6Z,9Z,12Z,15Z,18Z)-tetracosapentaenoyl-CoA + O2 => H2O2 + trans-2-all-cis-6,9,12,15,18-tetracosahexaenoyl-CoA in the peroxisome. MAR02408 (EC 1.3.3.6), encoded by ACOX3 or ACOX1. PMID 11734209, 11734209.
- H2O + trans-2-all-cis-6,9,12,15,18-tetracosahexaenoyl-CoA => 3(S)-hydroxy-tetracosa-6,9,12,15,18-all-cis-pentaenoyl-CoA in the peroxisome. MAR02409 (EC 4.2.1.17), encoded by HADHA and EHHADH and ECI1 and ECI2. PMID 11734209, 11734209.
- 3(S)-hydroxy-tetracosa-6,9,12,15,18-all-cis-pentaenoyl-CoA + NAD+ => 3-oxo-all-cis-6,9,12,15,18-tetracosapentaenoyl-CoA + H+ + NADH in the peroxisome. MAR02410 (EC 1.1.1.35, 1.1.1.211), encoded by ACAA1 and EHHADH and HSD17B4. PMID 11734209, 11734209.
- 3-oxo-all-cis-6,9,12,15,18-tetracosapentaenoyl-CoA + CoA => (4Z,7Z,10Z,13Z,16Z)-docosapentaenoyl-CoA + acetyl-CoA in the peroxisome. MAR02411 (EC 2.3.1.16), encoded by ACAA1 and MYO5B. PMID 11734209, 11734209.
- H+ + linoleoyl-CoA + malonyl-CoA => 3-oxoeicosa-cis,cis-11,14-dienoyl-CoA + CO2 + CoA in the cytosol. MAR02423 (EC 2.3.1.199), encoded by ELOVL5 or ELOVL1 or ELOVL4 or ELOVL3 or ELOVL7 or ELOVL6 or ELOVL2. PMID 10970790, 10970790.
- 3-oxoeicosa-cis,cis-11,14-dienoyl-CoA + H+ + NADPH => (3S)-hydroxy-eicosa-cis,cis-11,14-dienoyl-CoA + NADP+ in the cytosol. MAR02426 (EC 1.1.1.330), encoded by HSD17B12. PMID 10970790, 10970790.
- (3S)-hydroxy-eicosa-cis,cis-11,14-dienoyl-CoA => H2O + trans,cis,cis-2,11,14-eicosatrienoyl-CoA in the cytosol. MAR02428 (EC 4.2.1.134), encoded by HACD3 or HIGD2A or HACD1 or HACD4 or HACD2. PMID 10970790, 10970790.
- H+ + NADPH + trans,cis,cis-2,11,14-eicosatrienoyl-CoA => (11Z,14Z)-eicosadienoyl-CoA + NADP+ in the cytosol. MAR02430 (EC 1.3.1.93), encoded by TECR or TECRL. PMID 10970790, 10970790.
- (11Z,14Z)-eicosadienoyl-CoA + H+ + malonyl-CoA => 3-oxodocasa-cis,cis-13,16-dienoyl-CoA + CO2 + CoA in the cytosol. MAR02433 (EC 2.3.1.199), encoded by ELOVL5 or ELOVL1 or ELOVL4 or ELOVL3 or ELOVL7 or ELOVL6 or ELOVL2. PMID 10970790, 10970790.
- 3-oxodocasa-cis,cis-13,16-dienoyl-CoA + H+ + NADPH => (3S)-hydroxy-docasa-cis,cis-13,16-dienoyl-CoA + NADP+ in the cytosol. MAR02434 (EC 1.1.1.330), encoded by HSD17B12. PMID 10970790, 10970790.
- (3S)-hydroxy-docasa-cis,cis-13,16-dienoyl-CoA => H2O + trans,cis,cis-2,13,16-docasatrienoyl-CoA in the cytosol. MAR02435 (EC 4.2.1.134), encoded by HACD3 or HIGD2A or HACD1 or HACD4 or HACD2. PMID 10970790, 10970790.
- H+ + NADPH + trans,cis,cis-2,13,16-docasatrienoyl-CoA => (13Z,16Z)-docosadienoyl-CoA + NADP+ in the cytosol. MAR02436 (EC 1.3.1.93), encoded by TECR or TECRL. PMID 10970790, 10970790.
- FAD + gamma-linolenoyl-CoA => (2E,6Z,9Z,12Z)-octadecatetraenoyl-CoA + FADH2 in the mitochondria. MAR03452 (EC 1.3.8.7, 1.3.8.8, 1.3.8.9, 1.3.99.-), encoded by ACADVL or ACADL or ACADM or ACAD9. PMID 10407780, 7775433.
- (2E,6Z,9Z,12Z)-octadecatetraenoyl-CoA + H2O => 3(S)-hydroxy-(6Z,9Z,12Z)-octadecatrienoyl-CoA in the mitochondria. MAR03453 (EC 4.2.1.17), encoded by HADHA and EHHADH and ECHS1. PMID 10407780, 7775433.
- 3(S)-hydroxy-(6Z,9Z,12Z)-octadecatrienoyl-CoA + NAD+ <=> 3-oxo-(6Z,9Z,12Z)-octadecatrienoyl-CoA + H+ + NADH in the mitochondria. MAR03454 (EC 1.1.1.35, 1.1.1.211), encoded by HSD17B10 and HADHA and HADH. PMID 10407780, 7775433.
- (4Z,7Z,10Z)-hexadecatrienoyl-CoA + acetyl-CoA <=> 3-oxo-(6Z,9Z,12Z)-octadecatrienoyl-CoA + CoA in the mitochondria. MAR03455 (EC 2.3.1.16, 1.1.1.211), encoded by HADHA and HADHB and ACAA2. PMID 10407780, 7775433.
- (4Z,7Z,10Z)-hexadecatrienoyl-CoA + O2 => (2E,4Z,7Z,10Z)-hexadecatetraenoyl-CoA + H2O2 in the mitochondria. MAR03456 (EC 1.3.8.7, 1.3.8.8, 1.3.8.9, 1.3.99.-), encoded by ACADVL or ACADL or ACADM or ACAD9. PMID 10407780, 7775433.
- (2E,4Z,7Z,10Z)-hexadecatetraenoyl-CoA + H+ + NADPH <=> (3Z,7Z,10Z)-hexadecatrienoyl-CoA + NADP+ in the mitochondria. MAR03457 (EC 1.3.1.34), encoded by DECR1 or DECR2. PMID 10407780, 7775433.
- (3Z,7Z,10Z)-hexadecatrienoyl-CoA => trans,cis,cis-2,7,10-hexadecatrienoyl-CoA in the mitochondria. MAR03458 (EC 5.3.3.8), encoded by ECI1 or ECI2. PMID 10407780, 7775433.

Genes: FADS2, FADS1, FADS3, ELOVL5, ELOVL1, ELOVL4, ELOVL3, ELOVL7, ELOVL6, ELOVL2, TECR, TECRL, HSD17B12, HACD3, HIGD2A, HACD1, HACD4, HACD2, ACOX3, ACOX1, HADHA, EHHADH, ECI1, ECI2, ACAA1, HSD17B4, MYO5B, ACADVL, ACADL, ACADM, ACAD9, ECHS1, HSD17B10, HADH, HADHB, ACAA2, DECR1, DECR2

Subsystem: Omega-6 fatty acid metabolism